Glycerophospholipid metabolism in Escherichia coli DEC13B (part 1 of 2)
Subsystem of AGORA2 Escherichia coli DEC13B, a genome-scale metabolic model of Escherichia coli DEC13B, version 2.01. It holds 204 reactions and 70 genes.

1. CDPcholine:1-alkenyl-2-acylglycerol cholinephosphotransferase
   1-Alkenyl-2-acylglycerol + CDPcholine ⇌ Choline plasmalogen + CMP + H+  (cytosol)
   Genes: WP_001297350.1

2. Acetyl-CoA:1-alkyl-sn-glycero-3-phosphate 2-O-acetyltransferase
   1-alkyl-sn-glycerol 3-phosphate(1-) + Acetyl-CoA + H+ ⇌ 2-Acetyl-1-alkyl-sn-glycero-3-phosphate + CoA  (cytosol)
   Genes: BE67_RS13815 or WP_000989414.1

3. 14-methyl-hexa-decanoyl-ACP[acyl-carrier-protein] transferase, EC 2.3.1.180
   14-methyl-hexa-decanoyl-ACP + CoA ⇌ acyl carrier protein + fa12coa,Anteiso-C17:0 CoA Anteisoheptadecanoyl-CoA  (cytosol)
   Genes: BE67_RS16565
   MetaNetX MNXR53361

4. 2-methylbutanoyl-CoA[acyl-carrier-protein] transferase, EC 2.3.1.180
   2-methylbutanoyl-CoA(4-) + acyl carrier protein ⇌ 2-methylbutanoyl-ACP,2-methylbutyryl-ACP + CoA  (cytosol)
   Genes: BE67_RS16565
   MetaNetX MNXR53357

5. 12-methyl-tetra-decanoyl-ACP[acyl-carrier-protein] transferase, EC 2.3.1.180
   12-methyl-tetra-decanoyl-ACP + CoA ⇌ acyl carrier protein + fa4coa,Anteiso-C15:0 CoA Anteisopentadecanoyl-CoA  (cytosol)
   Genes: BE67_RS16565
   MetaNetX MNXR53360

6. 2-methylpropionyl-CoA[acyl-carrier-protein] transferase, EC 2.3.1.180
   acyl carrier protein + isobutyryl-CoA(4-) ⇌ 2-methylpropionyl-ACP,isobutyryl-ACP + CoA  (cytosol)
   Genes: BE67_RS16565
   MetaNetX MNXR53359

7. 14-methyl-pentadecanoyl-ACP[acyl-carrier-protein] transferase, EC 2.3.1.180
   14-methyl-pentadecanoyl-ACP + CoA ⇌ acyl carrier protein + fa6coa,Iso-C16:0 CoA Isohexadecanoyl-CoA  (cytosol)
   Genes: BE67_RS16565
   MetaNetX MNXR53365

8. 15-methyl-hexa-decanoyl-ACP[acyl-carrier-protein] transferase, EC 2.3.1.180
   15-methyl-hexa-decanoyl-ACP + CoA ⇌ acyl carrier protein + fa11coa, Iso-C17:0 CoA Isoheptadecanoyl-CoA  (cytosol)
   Genes: BE67_RS16565
   MetaNetX MNXR53363

9. 13-methyl-tetra-decanoyl-ACP[acyl-carrier-protein] transferase, EC 2.3.1.180
   13-methyl-tetra-decanoyl-ACP + CoA ⇌ acyl carrier protein + fa3coa,Iso-C15:0 CoA Isopentadecanoyl-CoA  (cytosol)
   Genes: BE67_RS16565
   MetaNetX MNXR53362

10. 12-methyl-tridecanoyl-ACP[acyl-carrier-protein] transferase, EC 2.3.1.180
   12-methyl-tridecanoyl-ACP + CoA ⇌ acyl carrier protein + fa1coa,Iso-C14:0 CoA Isotetradecanoyl-CoA  (cytosol)
   Genes: BE67_RS16565
   MetaNetX MNXR53364

11. 3-methylbutanoyl-CoA[acyl-carrier-protein] transferase, EC 2.3.1.180
   acyl carrier protein + Isovaleryl-CoA ⇌ 3-methylbutanoyl-ACP,isovaleryl-ACP + CoA  (cytosol)
   Genes: BE67_RS16565
   MetaNetX MNXR53358

12. hexadecanoyl-ACP[acyl-carrier-protein] transferase, EC 2.3.1.180
   CoA + Palmitoyl-ACP (n-C16:0ACP) ⇌ acyl carrier protein + Palmitoyl-CoA (n-C16:0CoA)  (cytosol)
   Genes: BE67_RS16565
   MetaNetX MNXR78083

13. stearyl-ACP[acyl-carrier-protein] transferase, EC 2.3.1.180
   CoA + Octadecanoyl-ACP (n-C18:0ACP) ⇌ acyl carrier protein + Stearoyl-CoA (n-C18:0CoA)  (cytosol)
   Genes: BE67_RS16565
   MetaNetX MNXR53368

14. tetradecanoyl-ACP[acyl-carrier-protein] transferase, EC 2.3.1.180
   CoA + Myristoyl-ACP (n-C14:0ACP) ⇌ acyl carrier protein + Tetradecanoyl-CoA (n-C14:0CoA)  (cytosol)
   Genes: BE67_RS16565
   MetaNetX MNXR53366

15. myristoyl-1-acylglycerol-3-phosphate O-acyltransferase, EC 2.3.1.51
   1-tetradecanoyl-sn-glycerol 3-phosphate + Tetradecanoyl-CoA (n-C14:0CoA) → CoA + 1,2-ditetradecanoyl-sn-glycerol 3-phosphate  (cytosol)
   Genes: WP_000965712.1 or BE67_RS07270
   MetaNetX MNXR94333

16. CDP-diacylglycerol synthetase (n-C14:0), EC 2.7.7.41
   CTP + H+ + 1,2-ditetradecanoyl-sn-glycerol 3-phosphate → CDP-1,2-ditetradecanoylglycerol + Diphosphate  (cytosol)
   Genes: WP_000922446.1 or BE67_RS0121650
   MetaNetX MNXR82152

17. CDP-Diacylglycerol pyrophostatase (n-C14:0), EC 3.6.1.26
   CDP-1,2-ditetradecanoylglycerol + H2O → CMP + 2 H+ + 1,2-ditetradecanoyl-sn-glycerol 3-phosphate  (cytosol)
   Genes: WP_000708998.1 or BE67_RS02665
   MetaNetX MNXR81884

18. Phosphatidylglycerol synthase (n-C14:0), EC 2.7.8.5
   CDP-1,2-ditetradecanoylglycerol + Glycerol 3-phosphate → CMP + H+ + Phosphatidylglycerophosphate (ditetradecanoyl, n-C14:0)  (cytosol)
   Genes: WP_001160187.1 or BE67_RS12910
   MetaNetX MNXR69693

19. phosphatidylglycerol phosphate phosphatase (n-C14:0), EC 3.1.3.27
   H2O + Phosphatidylglycerophosphate (ditetradecanoyl, n-C14:0) → Phosphatidylglycerol (ditetradecanoyl, n-C14:0) + phosphate  (cytosol)
   Genes: (BE67_RS19685 or WP_000154044.1) or (WP_001256538.1 or BE67_RS15480)
   MetaNetX MNXR94243

20. myristoyl-cardiolipin synthase, EC 2.7.8.-
   2 Phosphatidylglycerol (ditetradecanoyl, n-C14:0) ⇌ cardiolipin (tetratetradecanoyl, n-C14:0) + Glycerol  (cytosol)
   Genes: BE67_RS18005 or BE67_RS15915
   MetaNetX MNXR94338

21. palmitoyl-cardiolipin synthase, EC 2.7.8.-
   2 Phosphatidylglycerol (dihexadecanoyl, n-C16:0) ⇌ cardiolipin (tetrahexadecanoyl, n-C16:0) + Glycerol  (cytosol)
   Genes: BE67_RS15915 or BE67_RS18005
   MetaNetX MNXR80553

22. stearoyl-cardiolipin synthase, EC 2.7.8.-
   2 Phosphatidylglycerol (dioctadecanoyl, n-C18:0) ⇌ cardiolipin (tetraoctadecanoyl, n-C18:0) + Glycerol  (cytosol)
   Genes: BE67_RS18005 or BE67_RS15915
   MetaNetX MNXR80555

23. anteisopentadecanoyl-cardiolipin synthase, EC 2.7.8.-
   2 Phosphatidylglycerol (12-methyl-tetradecanoyl, anteiso-C15) ⇌ cardiolipin (12-methyl-tetradecanoyl, anteiso-C15) + Glycerol  (cytosol)
   Genes: BE67_RS15915 or BE67_RS18005
   MetaNetX MNXR80560

24. anteisoheptadecanoyl-cardiolipin synthase, EC 2.7.8.-
   2 Phosphatidylglycerol (14-methyl-hexadecanoyl, anteiso-C17) ⇌ cardiolipin (14-methyl-hexadecanoyl, anteiso-C17) + Glycerol  (cytosol)
   Genes: BE67_RS18005 or BE67_RS15915
   MetaNetX MNXR80557

25. isotetradecanoyl-cardiolipin synthase, EC 2.7.8.-
   2 Phosphatidylglycerol (12-methyltridecanoyl, iso-C14) ⇌ cardiolipin (12-methyl-tridecanoyl, iso-C14) + Glycerol  (cytosol)
   Genes: BE67_RS18005 or BE67_RS15915
   MetaNetX MNXR80558

26. isopentadecanoyl-cardiolipin synthase, EC 2.7.8.-
   2 Phosphatidylglycerol (13-methyltetradecanoyl, iso-C15) ⇌ cardiolipin (13-methyl-tetradecanoyl, iso-C15) + Glycerol  (cytosol)
   Genes: BE67_RS15915 or BE67_RS18005
   MetaNetX MNXR80559

27. isohexadecanoyl-cardiolipin synthase, EC 2.7.8.-
   2 Phosphatidylglycerol (14-methylpentadecanoyl, iso-C16) ⇌ cardiolipin (14-methyl-pentadecanoyl, iso-C16) + Glycerol  (cytosol)
   Genes: BE67_RS15915 or BE67_RS18005
   MetaNetX MNXR80561

28. isoheptadecanoyl-cardiolipin synthase, EC 2.7.8.-
   2 Phosphatidylglycerol (15-methyl-hexadecanoyl, iso-C17) ⇌ cardiolipin (15-methyl-hexadecanoyl, iso-C17) + Glycerol  (cytosol)
   Genes: BE67_RS18005 or BE67_RS15915
   MetaNetX MNXR80556

29. Glycerol dehydrogenase, EC 1.1.1.6
   Glycerol + NAD+ → glycerone + H+ + NADH  (cytosol)
   Genes: (BE67_RS02520 or WP_000374004.1 or BE67_RS18890) or (BE67_RS18890 or WP_000374004.1 or BE67_RS02520)
   MetaNetX MNXR69172

30. Glycerol Kinase, EC 2.7.1.30
   ATP + Glycerol → ADP + Glycerol 3-phosphate + H+  (cytosol)
   Genes: BE67_RS02630 or WP_000136788.1
   Rhea 21647; KEGG R00847; MetaNetX MNXR100348

31. glycerol-3-phosphate acyltransferase (C12:0), EC 2.3.1.15
   Dodecanoyl-ACP (n-C12:0ACP) + Glycerol 3-phosphate → 1-acyl-sn-glycerol 3-phosphate(2-) + acyl carrier protein  (cytosol)
   Genes: (WP_001272796.1 or BE67_RS01995) or (BE67_RS07095 and BE67_RS16575)
   MetaNetX MNXR55513

32. 1-tetradecanoyl-sn-glycerol 3-phosphate O-acyltransferase (n-C12:0), EC 2.3.1.51
   1-acyl-sn-glycerol 3-phosphate(2-) + Dodecanoyl-ACP (n-C12:0ACP) → acyl carrier protein + 1,2-didodecanoyl-sn-glycerol 3-phosphate  (cytosol)
   Genes: WP_000965712.1 or BE67_RS07270
   MetaNetX MNXR68311

33. CDP-diacylglycerol synthetase (n-C12:0), EC 2.7.7.41
   CTP + H+ + 1,2-didodecanoyl-sn-glycerol 3-phosphate → CDP-1,2-didodecanoylglycerol + Diphosphate  (cytosol)
   Genes: BE67_RS0121650 or WP_000922446.1
   MetaNetX MNXR68647

34. CDP-Diacylglycerol pyrophostatase (n-C12:0), EC 3.6.1.26
   CDP-1,2-didodecanoylglycerol + H2O → CMP + 2 H+ + 1,2-didodecanoyl-sn-glycerol 3-phosphate  (cytosol)
   Genes: BE67_RS02665 or WP_000708998.1
   MetaNetX MNXR68488

35. Phosphatidylglycerol synthase (n-C12:0), EC 2.7.8.5
   CDP-1,2-didodecanoylglycerol + Glycerol 3-phosphate → CMP + H+ + Phosphatidylglycerophosphate (didodecanoyl, n-C12:0)  (cytosol)
   Genes: WP_001160187.1 or BE67_RS12910
   MetaNetX MNXR69692

36. phosphatidylglycerol phosphate phosphatase (n-C14:0), EC 3.1.3.27
   H2O + Phosphatidylglycerophosphate (didodecanoyl, n-C12:0) → Phosphatidylglycerol (didodecanoyl, n-C12:0) + phosphate  (cytosol)
   Genes: (WP_000154044.1 or BE67_RS19685) or (BE67_RS15480 or WP_001256538.1)
   MetaNetX MNXR69680

37. Phosphatidylserine syntase (n-C12:0), EC 2.7.8.8
   CDP-1,2-didodecanoylglycerol + L-serine → CMP + H+ + phosphatidylserine (didodecanoyl, n-C12:0)  (cytosol)
   Genes: BE67_RS09645
   MetaNetX MNXR69812

38. Phosphatidylserine decarboxylase (n-C12:0), EC 4.1.1.65
   H+ + phosphatidylserine (didodecanoyl, n-C12:0) → CO2 + phosphatidylethanolamine (didodecanoyl, n-C12:0)  (cytosol)
   Genes: BE67_RS01335
   MetaNetX MNXR84034

39. Lysophospholipase L1 (2-acylglycerophosphotidate, n-C12:0), EC 3.1.1.5
   1-acyl-sn-glycerol 3-phosphate(2-) + H2O → laurate + Glycerol 3-phosphate + H+  (cytosol)
   Genes: BE67_RS03335 or WP_000487649.1
   MetaNetX MNXR3269

40. glycerol-3-phosphate acyltransferase (C14:0), EC 2.3.1.15
   Glycerol 3-phosphate + Myristoyl-ACP (n-C14:0ACP) → 1-tetradecanoyl-sn-glycerol 3-phosphate + acyl carrier protein  (cytosol)
   Genes: (WP_001272796.1 or BE67_RS01995) or (BE67_RS16575 and BE67_RS07095)
   MetaNetX MNXR69065

41. 1-tetradecanoyl-sn-glycerol 3-phosphate O-acyltransferase (n-C14:0), EC 2.3.1.51
   1-tetradecanoyl-sn-glycerol 3-phosphate + Myristoyl-ACP (n-C14:0ACP) → acyl carrier protein + 1,2-ditetradecanoyl-sn-glycerol 3-phosphate  (cytosol)
   Genes: WP_000965712.1 or BE67_RS07270
   MetaNetX MNXR81582

42. Lysophospholipase L1 (2-acylglycerophosphotidate, n-C14:0), EC 3.1.1.5
   1-tetradecanoyl-sn-glycerol 3-phosphate + H2O → Glycerol 3-phosphate + H+ + tetradecanoate (n-C14:0)  (cytosol)
   Genes: WP_000487649.1 or BE67_RS03335
   MetaNetX MNXR3270

43. glycerol-3-phosphate acyltransferase (C14:1), EC 2.3.1.15
   Glycerol 3-phosphate + cis-tetradec-7-enoyl-[acyl-carrier protein] (n-C14:1) → 1-tetradec-7-enoyl-sn-glycerol 3-phosphate + acyl carrier protein  (cytosol)
   Genes: (BE67_RS01995 or WP_001272796.1) or (BE67_RS07095 and BE67_RS16575)
   MetaNetX MNXR69066

44. 1-tetradec-7-enoyl-sn-glycerol 3-phosphate O-acyltransferase (n-C14:1), EC 2.3.1.51
   1-tetradec-7-enoyl-sn-glycerol 3-phosphate + cis-tetradec-7-enoyl-[acyl-carrier protein] (n-C14:1) → acyl carrier protein + 1,2-ditetradec-7-enoyl-sn-glycerol 3-phosphate  (cytosol)
   Genes: WP_000965712.1 or BE67_RS07270
   MetaNetX MNXR68313

45. CDP-diacylglycerol synthetase (n-C14:1), EC 2.7.7.41
   CTP + H+ + 1,2-ditetradec-7-enoyl-sn-glycerol 3-phosphate → CDP-1,2-ditetradec-7-enoylglycerol + Diphosphate  (cytosol)
   Genes: BE67_RS0121650 or WP_000922446.1
   MetaNetX MNXR68649

46. CDP-Diacylglycerol pyrophostatase (n-C14:1), EC 3.6.1.26
   CDP-1,2-ditetradec-7-enoylglycerol + H2O → CMP + 2 H+ + 1,2-ditetradec-7-enoyl-sn-glycerol 3-phosphate  (cytosol)
   Genes: BE67_RS02665 or WP_000708998.1
   MetaNetX MNXR68490

47. Phosphatidylglycerol synthase (n-C14:1), EC 2.7.8.5
   CDP-1,2-ditetradec-7-enoylglycerol + Glycerol 3-phosphate → CMP + H+ + Phosphatidylglycerophosphate (ditetradec-7-enoyl, n-C14:1)  (cytosol)
   Genes: WP_001160187.1 or BE67_RS12910
   MetaNetX MNXR69694

48. phosphatidylglycerol phosphate phosphatase (n-C14:1), EC 3.1.3.27
   H2O + Phosphatidylglycerophosphate (ditetradec-7-enoyl, n-C14:1) → Phosphatidylglycerol (ditetradec-7-enoyl, n-C14:1) + phosphate  (cytosol)
   Genes: (WP_000154044.1 or BE67_RS19685) or (WP_001256538.1 or BE67_RS15480)
   MetaNetX MNXR94244

49. Phosphatidylserine syntase (n-C14:1), EC 2.7.8.8
   CDP-1,2-ditetradec-7-enoylglycerol + L-serine → CMP + H+ + phosphatidylserine (ditetradec-7-enoyl, n-C14:1)  (cytosol)
   Genes: BE67_RS09645
   MetaNetX MNXR69814

50. Phosphatidylserine decarboxylase (n-C14:1), EC 4.1.1.65
   H+ + phosphatidylserine (ditetradec-7-enoyl, n-C14:1) → CO2 + phosphatidylethanolamine (ditetradec-7-enoyl, n-C14:1)  (cytosol)
   Genes: BE67_RS01335
   MetaNetX MNXR94266

51. Lysophospholipase L1 (2-acylglycerophosphotidate, n-C14:1), EC 3.1.1.5
   1-tetradec-7-enoyl-sn-glycerol 3-phosphate + H2O → Glycerol 3-phosphate + H+ + tetradecenoate (n-C14:1)  (cytosol)
   Genes: WP_000487649.1 or BE67_RS03335
   MetaNetX MNXR69333

52. glycerol-3-phosphate acyltransferase (C16:0), EC 2.3.1.15
   Glycerol 3-phosphate + Palmitoyl-ACP (n-C16:0ACP) → 1-hexadecanoyl-sn-glycerol 3-phosphate + acyl carrier protein  (cytosol)
   Genes: (WP_001272796.1 or BE67_RS01995) or (BE67_RS07095 and BE67_RS16575)
   MetaNetX MNXR69067

53. palmitoyl-1-acylglycerol-3-phosphate O-acyltransferase, EC 2.3.1.51
   1-hexadecanoyl-sn-glycerol 3-phosphate + Palmitoyl-CoA (n-C16:0CoA) → CoA + 1,2-dihexadecanoyl-sn-glycerol 3-phosphate  (cytosol)
   Genes: WP_000965712.1 or BE67_RS07270
   MetaNetX MNXR94332

54. CDP-diacylglycerol synthetase (n-C16:0), EC 2.7.7.41
   CTP + H+ + 1,2-dihexadecanoyl-sn-glycerol 3-phosphate → CDP-1,2-dihexadecanoylglycerol + Diphosphate  (cytosol)
   Genes: WP_000922446.1 or BE67_RS0121650
   MetaNetX MNXR82153

55. CDP-Diacylglycerol pyrophostatase (n-C16:0), EC 3.6.1.26
   CDP-1,2-dihexadecanoylglycerol + H2O → CMP + 2 H+ + 1,2-dihexadecanoyl-sn-glycerol 3-phosphate  (cytosol)
   Genes: BE67_RS02665 or WP_000708998.1
   MetaNetX MNXR81885

56. Phosphatidylglycerol synthase (n-C16:0), EC 2.7.8.5
   CDP-1,2-dihexadecanoylglycerol + Glycerol 3-phosphate → CMP + H+ + Phosphatidylglycerophosphate (dihexadecanoyl, n-C16:0)  (cytosol)
   Genes: BE67_RS12910 or WP_001160187.1
   MetaNetX MNXR69695

57. phosphatidylglycerol phosphate phosphatase (n-C16:0), EC 3.1.3.27
   H2O + Phosphatidylglycerophosphate (dihexadecanoyl, n-C16:0) → Phosphatidylglycerol (dihexadecanoyl, n-C16:0) + phosphate  (cytosol)
   Genes: (WP_000154044.1 or BE67_RS19685) or (BE67_RS15480 or WP_001256538.1)
   MetaNetX MNXR69683

58. Phosphatidylserine syntase (n-C16:0), EC 2.7.8.8
   CDP-1,2-dihexadecanoylglycerol + L-serine → CMP + H+ + phosphatidylserine (dihexadecanoyl, n-C16:0)  (cytosol)
   Genes: BE67_RS09645
   MetaNetX MNXR69815

59. Phosphatidylserine decarboxylase (n-C16:0), EC 4.1.1.65
   H+ + phosphatidylserine (dihexadecanoyl, n-C16:0) → CO2 + phosphatidylethanolamine (dihexadecanoyl, n-C16:0)  (cytosol)
   Genes: BE67_RS01335
   MetaNetX MNXR69804

60. 1-hexadecanoyl-sn-glycerol 3-phosphate O-acyltransferase (n-C16:0), EC 2.3.1.51
   1-hexadecanoyl-sn-glycerol 3-phosphate + Palmitoyl-ACP (n-C16:0ACP) → acyl carrier protein + 1,2-dihexadecanoyl-sn-glycerol 3-phosphate  (cytosol)
   Genes: BE67_RS07270 or WP_000965712.1
   MetaNetX MNXR81583

61. Lysophospholipase L1 (2-acylglycerophosphotidate, n-C16:0), EC 3.1.1.5
   1-hexadecanoyl-sn-glycerol 3-phosphate + H2O → Glycerol 3-phosphate + H+ + Hexadecanoate (n-C16:0)  (cytosol)
   Genes: BE67_RS03335 or WP_000487649.1
   MetaNetX MNXR69334

62. glycerol-3-phosphate acyltransferase (C16:1), EC 2.3.1.15
   Glycerol 3-phosphate + cis-hexadec-9-enoyl-[acyl-carrier protein] (n-C16:1) → 1-hexadec-9-enoyl-sn-glycerol 3-phosphate + acyl carrier protein  (cytosol)
   Genes: (BE67_RS01995 or WP_001272796.1) or (BE67_RS07095 and BE67_RS16575)
   MetaNetX MNXR82925

63. 1-hexadec-7-enoyl-sn-glycerol 3-phosphate O-acyltransferase (n-C16:1), EC 2.3.1.51
   1-hexadec-9-enoyl-sn-glycerol 3-phosphate + cis-hexadec-9-enoyl-[acyl-carrier protein] (n-C16:1) → acyl carrier protein + 1,2-dihexadec-9-enoyl-sn-glycerol 3-phosphate  (cytosol)
   Genes: WP_000965712.1 or BE67_RS07270
   MetaNetX MNXR81585

64. CDP-diacylglycerol synthetase (n-C16:1), EC 2.7.7.41
   CTP + H+ + 1,2-dihexadec-9-enoyl-sn-glycerol 3-phosphate → CDP-1,2-dihexadec-9-enoylglycerol + Diphosphate  (cytosol)
   Genes: WP_000922446.1 or BE67_RS0121650
   MetaNetX MNXR68652

65. CDP-Diacylglycerol pyrophostatase (n-C16:1), EC 3.6.1.26
   CDP-1,2-dihexadec-9-enoylglycerol + H2O → CMP + 2 H+ + 1,2-dihexadec-9-enoyl-sn-glycerol 3-phosphate  (cytosol)
   Genes: WP_000708998.1 or BE67_RS02665
   MetaNetX MNXR68493

66. Phosphatidylglycerol synthase (n-C16:1), EC 2.7.8.5
   CDP-1,2-dihexadec-9-enoylglycerol + Glycerol 3-phosphate → CMP + H+ + Phosphatidylglycerophosphate (dihexadec-9-enoyl, n-C16:1)  (cytosol)
   Genes: BE67_RS12910 or WP_001160187.1
   MetaNetX MNXR69697

67. phosphatidylglycerol phosphate phosphatase (n-C16:1), EC 3.1.3.27
   H2O + Phosphatidylglycerophosphate (dihexadec-9-enoyl, n-C16:1) → Phosphatidylglycerol (dihexadec-9-enoyl, n-C16:1) + phosphate  (cytosol)
   Genes: (BE67_RS19685 or WP_000154044.1) or (BE67_RS15480 or WP_001256538.1)
   MetaNetX MNXR69685

68. Phosphatidylserine syntase (n-C16:1), EC 2.7.8.8
   CDP-1,2-dihexadec-9-enoylglycerol + L-serine → CMP + H+ + phosphatidylserine (dihexadec-9-enoyl, n-C16:1)  (cytosol)
   Genes: BE67_RS09645
   MetaNetX MNXR69816

69. Phosphatidylserine decarboxylase (n-C16:1), EC 4.1.1.65
   H+ + phosphatidylserine (dihexadec-9-enoyl, n-C16:1) → CO2 + phosphatidylethanolamine (dihexadec-9enoyl, n-C16:1)  (cytosol)
   Genes: BE67_RS01335
   MetaNetX MNXR84036

70. Lysophospholipase L1 (2-acylglycerophosphotidate, n-C16:1), EC 3.1.1.5
   1-hexadec-9-enoyl-sn-glycerol 3-phosphate + H2O → Glycerol 3-phosphate + H+ + Hexadecenoate (n-C16:1)  (cytosol)
   Genes: BE67_RS03335 or WP_000487649.1
   MetaNetX MNXR80380

71. glycerol-3-phosphate acyltransferase (C18:0), EC 2.3.1.15
   Glycerol 3-phosphate + Octadecanoyl-ACP (n-C18:0ACP) → 1-octadecanoyl-sn-glycerol 3-phosphate + acyl carrier protein  (cytosol)
   Genes: (BE67_RS01995 or WP_001272796.1) or (BE67_RS07095 and BE67_RS16575)
   MetaNetX MNXR82926

72. stearoyl-1-acylglycerol-3-phosphate O-acyltransferase, EC 2.3.1.51
   1-octadecanoyl-sn-glycerol 3-phosphate + Stearoyl-CoA (n-C18:0CoA) → CoA + 1,2-dioctadecanoyl-sn-glycerol 3-phosphate  (cytosol)
   Genes: BE67_RS07270 or WP_000965712.1
   MetaNetX MNXR94334

73. CDP-diacylglycerol synthetase (n-C18:0), EC 2.7.7.41
   CTP + H+ + 1,2-dioctadecanoyl-sn-glycerol 3-phosphate → CDP-1,2-dioctadecanoylglycerol + Diphosphate  (cytosol)
   Genes: BE67_RS0121650 or WP_000922446.1
   MetaNetX MNXR82154

74. CDP-Diacylglycerol pyrophostatase (n-C18:0), EC 3.6.1.26
   CDP-1,2-dioctadecanoylglycerol + H2O → CMP + 2 H+ + 1,2-dioctadecanoyl-sn-glycerol 3-phosphate  (cytosol)
   Genes: BE67_RS02665 or WP_000708998.1
   MetaNetX MNXR81886

75. Phosphatidylglycerol synthase (n-C18:0), EC 2.7.8.5
   CDP-1,2-dioctadecanoylglycerol + Glycerol 3-phosphate → CMP + H+ + Phosphatidylglycerophosphate (dioctadecanoyl, n-C18:0)  (cytosol)
   Genes: WP_001160187.1 or BE67_RS12910
   MetaNetX MNXR69698

76. phosphatidylglycerol phosphate phosphatase (n-C18:0), EC 3.1.3.27
   H2O + Phosphatidylglycerophosphate (dioctadecanoyl, n-C18:0) → Phosphatidylglycerol (dioctadecanoyl, n-C18:0) + phosphate  (cytosol)
   Genes: (BE67_RS19685 or WP_000154044.1) or (WP_001256538.1 or BE67_RS15480)
   MetaNetX MNXR69686

77. Phosphatidylserine syntase (n-C18:0), EC 2.7.8.8
   CDP-1,2-dioctadecanoylglycerol + L-serine → CMP + H+ + phosphatidylserine (dioctadecanoyl, n-C18:0)  (cytosol)
   Genes: BE67_RS09645
   MetaNetX MNXR69817

78. Phosphatidylserine decarboxylase (n-C18:0), EC 4.1.1.65
   H+ + phosphatidylserine (dioctadecanoyl, n-C18:0) → CO2 + phosphatidylethanolamine (dioctadecanoyl, n-C18:0)  (cytosol)
   Genes: BE67_RS01335
   MetaNetX MNXR69806

79. 1-octadecanoyl-sn-glycerol 3-phosphate O-acyltransferase (n-C18:0), EC 2.3.1.51
   1-octadecanoyl-sn-glycerol 3-phosphate + Octadecanoyl-ACP (n-C18:0ACP) → acyl carrier protein + 1,2-dioctadecanoyl-sn-glycerol 3-phosphate  (cytosol)
   Genes: WP_000965712.1 or BE67_RS07270
   MetaNetX MNXR81586

80. Lysophospholipase L1 (2-acylglycerophosphotidate, n-C18:0), EC 3.1.1.5
   1-octadecanoyl-sn-glycerol 3-phosphate + H2O → Glycerol 3-phosphate + H+ + octadecanoate (n-C18:0)  (cytosol)
   Genes: BE67_RS03335 or WP_000487649.1
   MetaNetX MNXR69336

81. glycerol-3-phosphate acyltransferase (C18:1), EC 2.3.1.15
   Glycerol 3-phosphate + cis-octadec-11-enoyl-[acyl-carrier protein] (n-C18:1) → 1-octadec-11-enoyl-sn-glycerol 3-phosphate + acyl carrier protein  (cytosol)
   Genes: (WP_001272796.1 or BE67_RS01995) or (BE67_RS16575 and BE67_RS07095)
   MetaNetX MNXR82928

82. 1-octadec-7-enoyl-sn-glycerol 3-phosphate O-acyltransferase (n-C18:1), EC 2.3.1.51
   1-octadec-11-enoyl-sn-glycerol 3-phosphate + cis-octadec-11-enoyl-[acyl-carrier protein] (n-C18:1) → acyl carrier protein + 1,2-dioctadec-11-enoyl-sn-glycerol 3-phosphate  (cytosol)
   Genes: WP_000965712.1 or BE67_RS07270
   MetaNetX MNXR81588

83. CDP-diacylglycerol synthetase (n-C18:1), EC 2.7.7.41
   CTP + H+ + 1,2-dioctadec-11-enoyl-sn-glycerol 3-phosphate → CDP-1,2-dioctadec-11-enoylglycerol + Diphosphate  (cytosol)
   Genes: WP_000922446.1 or BE67_RS0121650
   MetaNetX MNXR68654

84. CDP-Diacylglycerol pyrophostatase (n-C18:1), EC 3.6.1.26
   CDP-1,2-dioctadec-11-enoylglycerol + H2O → CMP + 2 H+ + 1,2-dioctadec-11-enoyl-sn-glycerol 3-phosphate  (cytosol)
   Genes: BE67_RS02665 or WP_000708998.1
   MetaNetX MNXR68495

85. Phosphatidylglycerol synthase (n-C18:1), EC 2.7.8.5
   CDP-1,2-dioctadec-11-enoylglycerol + Glycerol 3-phosphate → CMP + H+ + Phosphatidylglycerophosphate (dioctadec-11-enoyl, n-C18:1)  (cytosol)
   Genes: BE67_RS12910 or WP_001160187.1
   MetaNetX MNXR69699

86. phosphatidylglycerol phosphate phosphatase (n-C18:1), EC 3.1.3.27
   H2O + Phosphatidylglycerophosphate (dioctadec-11-enoyl, n-C18:1) → Phosphatidylglycerol (dioctadec-11-enoyl, n-C18:1) + phosphate  (cytosol)
   Genes: (BE67_RS19685 or WP_000154044.1) or (WP_001256538.1 or BE67_RS15480)
   MetaNetX MNXR69687

87. Phosphatidylserine syntase (n-C18:1), EC 2.7.8.8
   CDP-1,2-dioctadec-11-enoylglycerol + L-serine → CMP + H+ + phosphatidylserine (dioctadec-11-enoyl, n-C18:1)  (cytosol)
   Genes: BE67_RS09645
   MetaNetX MNXR69818

88. Phosphatidylserine decarboxylase (n-C18:1), EC 4.1.1.65
   H+ + phosphatidylserine (dioctadec-11-enoyl, n-C18:1) → CO2 + phosphatidylethanolamine (dioctadec-11-enoyl, n-C18:1)  (cytosol)
   Genes: BE67_RS01335
   MetaNetX MNXR69807

89. Lysophospholipase L1 (2-acylglycerophosphotidate, n-C18:1), EC 3.1.1.5
   1-octadec-11-enoyl-sn-glycerol 3-phosphate + H2O → Glycerol 3-phosphate + H+ + octadecenoate (n-C18:1)  (cytosol)
   Genes: BE67_RS03335 or WP_000487649.1
   MetaNetX MNXR69337

90. anteisopentadecanoyl-glycerol-3-phosphate O-acyltransferase, EC 2.3.1.15
   fa4coa,Anteiso-C15:0 CoA Anteisopentadecanoyl-CoA + Glycerol 3-phosphate + H+ → 1-anteisopentadecanoyl-sn-glycerol 3-phosphate (12-methyl-tetradecanoyl, anteiso-C15) + CoA  (cytosol)
   Genes: (WP_001272796.1 or BE67_RS01995) or (BE67_RS16575 and BE67_RS07095)
   MetaNetX MNXR28666

91. anteisopentadecanoyl-1-acylglycerol-3-phosphate O-acyltransferase, EC 2.3.1.51
   1-anteisopentadecanoyl-sn-glycerol 3-phosphate (12-methyl-tetradecanoyl, anteiso-C15) + fa4coa,Anteiso-C15:0 CoA Anteisopentadecanoyl-CoA → CoA + H+ + 1,2-dianteisopentadecanoyl-sn-glycerol 3-phosphate (12-methyl-tetradecanoyl, anteiso-C15)  (cytosol)
   Genes: BE67_RS07270 or WP_000965712.1
   MetaNetX MNXR28675

92. anteisopentadecanoyl-phosphatidate cytidylyltransferase, EC 2.7.7.41
   CTP + H+ + 1,2-dianteisopentadecanoyl-sn-glycerol 3-phosphate (12-methyl-tetradecanoyl, anteiso-C15) → CDP-1,2-dianteisopentadecanoylglycerol (12-methyl-tetradecanoyl, anteiso-C15) + Diphosphate  (cytosol)
   Genes: WP_000922446.1 or BE67_RS0121650
   MetaNetX MNXR80505

93. anteisopentadecanoyl-CDPdiacylglycerolsn-glycerol-3-phosphate 3-phosphatidyltransferase, EC 2.7.8.5
   CDP-1,2-dianteisopentadecanoylglycerol (12-methyl-tetradecanoyl, anteiso-C15) + Glycerol 3-phosphate → CMP + H+ + Phosphatidylglycerophosphate (12-methyl-tetradecanoyl, anteiso-C15)  (cytosol)
   Genes: BE67_RS12910 or WP_001160187.1
   MetaNetX MNXR28720

94. anteisopentadecanoyl-Phosphatidylglycerophosphate phosphohydrolase, EC 3.1.3.27
   H2O + Phosphatidylglycerophosphate (12-methyl-tetradecanoyl, anteiso-C15) → Phosphatidylglycerol (12-methyl-tetradecanoyl, anteiso-C15) + phosphate  (cytosol)
   Genes: (WP_000154044.1 or BE67_RS19685) or (BE67_RS15480 or WP_001256538.1)
   MetaNetX MNXR28726

95. anteisopentadecanoyl-CDPdiacylglycerol-serine O-phosphatidyltransferase, EC 2.7.8.8
   CDP-1,2-dianteisopentadecanoylglycerol (12-methyl-tetradecanoyl, anteiso-C15) + L-serine → CMP + H+ + Phosphatidylserine (12-methyl-tetradecanoyl, anteiso-C15)  (cytosol)
   Genes: BE67_RS09645
   MetaNetX MNXR28687

96. anteisopentadecanoyl-phosphatidylserine decarboxylase, EC 4.1.1.65
   H+ + Phosphatidylserine (12-methyl-tetradecanoyl, anteiso-C15) → CO2 + Phosphatidylethanolamine (12-methyl-tetradecanoyl, anteiso-C15)  (cytosol)
   Genes: BE67_RS01335
   MetaNetX MNXR28693

97. anteisoheptadecanoyl-glycerol-3-phosphate O-acyltransferase, EC 2.3.1.15
   fa12coa,Anteiso-C17:0 CoA Anteisoheptadecanoyl-CoA + Glycerol 3-phosphate → 1-anteisoheptadecanoyl-sn-glycerol 3-phosphate (14-methyl-hexadecanoyl, anteiso-C17) + CoA  (cytosol)
   Genes: (WP_001272796.1 or BE67_RS01995) or (BE67_RS07095 and BE67_RS16575)
   MetaNetX MNXR28663

98. anteisoheptadecanoyl-1-acylglycerol-3-phosphate O-acyltransferase, EC 2.3.1.51
   1-anteisoheptadecanoyl-sn-glycerol 3-phosphate (14-methyl-hexadecanoyl, anteiso-C17) + fa12coa,Anteiso-C17:0 CoA Anteisoheptadecanoyl-CoA → CoA + 1,2-dianteisoheptadecanoyl-sn-glycerol 3-phosphate (14-methyl-hexadecanoyl, anteiso-C17)  (cytosol)
   Genes: WP_000965712.1 or BE67_RS07270
   MetaNetX MNXR28671

99. anteisoheptadecanoyl-phosphatidate cytidylyltransferase, EC 2.7.7.41
   CTP + H+ + 1,2-dianteisoheptadecanoyl-sn-glycerol 3-phosphate (14-methyl-hexadecanoyl, anteiso-C17) → CDP-1,2-dianteisoheptadecanoylglycerol (14-methyl-hexadecanoyl, anteiso-C17) + Diphosphate  (cytosol)
   Genes: WP_000922446.1 or BE67_RS0121650
   MetaNetX MNXR80502

100. anteisoheptadecanoyl-CDPdiacylglycerolsn-glycerol-3-phosphate 3-phosphatidyltransferase, EC 2.7.8.5
   CDP-1,2-dianteisoheptadecanoylglycerol (14-methyl-hexadecanoyl, anteiso-C17) + Glycerol 3-phosphate → CMP + H+ + Phosphatidylglycerophosphate (14-methyl-hexadecanoyl, anteiso-C17)  (cytosol)
   Genes: WP_001160187.1 or BE67_RS12910
   MetaNetX MNXR28717

101. anteisoheptadecanoyl-Phosphatidylglycerophosphate phosphohydrolase, EC 3.1.3.27
   H2O + Phosphatidylglycerophosphate (14-methyl-hexadecanoyl, anteiso-C17) → Phosphatidylglycerol (14-methyl-hexadecanoyl, anteiso-C17) + phosphate  (cytosol)
   Genes: (WP_000154044.1 or BE67_RS19685) or (WP_001256538.1 or BE67_RS15480)
   MetaNetX MNXR28723

102. anteisoheptadecanoyl-CDPdiacylglycerol-serine O-phosphatidyltransferase, EC 2.7.8.8
   CDP-1,2-dianteisoheptadecanoylglycerol (14-methyl-hexadecanoyl, anteiso-C17) + L-serine → CMP + H+ + Phosphatidylserine (14-methyl-hexadecanoyl, anteiso-C17)  (cytosol)
   Genes: BE67_RS09645
   MetaNetX MNXR28684

103. anteisoheptadecanoyl-phosphatidylserine decarboxylase, EC 4.1.1.65
   H+ + Phosphatidylserine (14-methyl-hexadecanoyl, anteiso-C17) → CO2 + Phosphatidylethanolamine (14-methyl-hexadecanoyl, anteiso-C17)  (cytosol)
   Genes: BE67_RS01335
   MetaNetX MNXR28690